output_pathwaytools_IAI1 (PaulineGHG/aucomana): inosine-5'-phosphate biosynthesis II
Organism: an organism or community that the file does not name
5 reactions and 5 genes.

1. N5-carboxyaminoimidazole ribonucleotide synthase
   5-amino-1-(5-phospho-D-ribosyl)imidazole-4-carboxylate + 2 H+ <-> 5-amino-1-(5-phospho-β-D-ribosyl)imidazole + CO2  (cytosol)
   Genes: (ECIAI1_0524) or (ECIAI1_0525)

2. fused IMP cyclohydrolase; phosphoribosylaminoimidazolecarboxamide formyltransferase
   IMP + H2O <-> 5-formamido-1-(5-phospho-D-ribosyl)-imidazole-4-carboxamide  (cytosol)
   Genes: ECIAI1_4221

3. fused IMP cyclohydrolase; phosphoribosylaminoimidazolecarboxamide formyltransferase
   an N10-formyltetrahydrofolate + 5-amino-1-(5-phospho-D-ribosyl)imidazole-4-carboxamide <-> a tetrahydrofolate + 5-formamido-1-(5-phospho-D-ribosyl)-imidazole-4-carboxamide  (cytosol)
   Genes: ECIAI1_4221

4. phosphoribosylaminoimidazole-succinocarboxamide synthetase
   ATP + L-aspartate + 5-amino-1-(5-phospho-D-ribosyl)imidazole-4-carboxylate -> H+ + ADP + phosphate + 5'-phosphoribosyl-4-(N-succinocarboxamide)-5-aminoimidazole  (cytosol)
   Genes: ECIAI1_2527

5. adenylosuccinate lyase
   5'-phosphoribosyl-4-(N-succinocarboxamide)-5-aminoimidazole <-> 5-amino-1-(5-phospho-D-ribosyl)imidazole-4-carboxamide + fumarate  (cytosol)
   Genes: ECIAI1_1169